A KEGG organism pathway
Organism: Chlamydia muridarum Nigg 2 MCR (Prokaryotes > Bacteria > Chlamydiota > Chlamydia)
The steps and any description are KEGG's general ones. This genome's genes are matched to them by orthology.

[Genes]
BB17_00785: UDP-N-acetylmuramate--alanine ligase [K01921; EC 6.3.2.4]
BB17_00755: muramoyl-DAP ligase [K01929; EC 6.3.2.10]
BB17_00760: phospho-N-acetylmuramoyl-pentapeptide-transferase [K01000; EC 2.7.8.13]
BB17_00780: UDP-diphospho-muramoylpentapeptide beta-N-acetylglucosaminyltransferase [K02563; EC 2.4.1.227]

This pathway is Vancomycin resistance - Chlamydia muridarum Nigg 2 MCR.
KEGG pathway cmn01502
Class: Human Diseases > Drug resistance: antimicrobial
